Pathway: Pinene, camphor and geraniol degradation - Flavobacteriaceae bacterium 3519-10
KEGG pathway fba00907
Organism: Flavobacteriaceae bacterium 3519-10 (Prokaryotes > Bacteria > Bacteroidota > unclassified Flavobacteriaceae)
Genes are placed on KEGG's reference pathway by orthology. The organism may not use every step.
Class: Metabolism > Metabolism of terpenoids and polyketides

Reactions
  3-Hydroxy-3-(4-methylpent-3-en-1-yl)glutaryl-CoA => 7-Methyl-3-oxo-6-octenoyl-CoA. 3-Hydroxy-3-(4-methylpent-3-en-1-yl)glutaryl-CoA <=> 7-Methyl-3-oxo-6-octenoyl-CoA + Acetate (R08090, EC 4.1.3.4). Catalysed by hydroxymethylglutaryl-CoA lyase: FIC_00098.
  7-Methyl-3-oxo-6-octenoyl-CoA => 5-Methylhex-4-enoyl-CoA. 7-Methyl-3-oxo-6-octenoyl-CoA + CoA <=> 5-Methylhex-4-enoyl-CoA + Acetyl-CoA (R08091, EC 2.3.1.16). Catalysed by acetyl-CoA acyltransferase: FIC_00944.
  5-Methyl-3-oxo-4-hexenoyl-CoA => 3-Methylcrotonyl-CoA. 5-Methyl-3-oxo-4-hexenoyl-CoA + CoA <=> 3-Methylcrotonyl-CoA + Acetyl-CoA (R08095, EC 2.3.1.16). Catalysed by acetyl-CoA acyltransferase: FIC_00944.
